Reactions with no subsystem in Yarrowia lipolytica
Subsystem of Genome-scale model of Yarrowia lipolytica W29 (yhong075-sketch/iyali26_gem), a genome-scale metabolic model of Yarrowia lipolytica. It holds 114 reactions and 54 genes.

- NAD + H2O → AMP + NMN in the peroxisome. NAD diphosphatase (EC 3.6.1.22), encoded by YALI1_F11635g [YALI1F11635g]. Rhea 11800, 11801; KEGG R00103; MetaNetX MNXR145755.
- ATP + H2O + deamido-NAD(+) + L-glutamine → AMP + diphosphate + NAD + L-glutamate in the nucleus. NAD synthase (EC 6.3.5.1), encoded by YALI1_A21156g [YALI1A21156g]. Rhea 24384, 24385; KEGG R00257; MetaNetX MNXR190938.
- ATP + NMN → diphosphate + NAD in the nucleus. nicotinamide-nucleotide adenylyltransferase (EC 2.7.7.1, 2.7.7.18), encoded by COBRAProtein538 [YALI1E30400g] or YALI1_A20611g [YALI1A20611g]. Rhea 21360, 21361; KEGG R00137; MetaNetX MNXR95841.
- H2O + UDP → phosphate + UMP in the Golgi apparatus. nucleoside diphosphatase (EC 3.6.1.42), encoded by YALI1_C25093g [YALI1C25093g]. Rhea 22156, 22157; KEGG R00328; MetaNetX MNXR188495.
- UDP + H2O ⇌ UMP + phosphate + H+_p+1 in the Golgi apparatus. Nucleoside-diphosphatase (UDP), Golgi apparatus (EC 3.1.3.2), encoded by COBRAProtein94 [YALI1E41893g]. KEGG R00155; MetaNetX MNXR188497.
- GDP + H2O → phosphate + GMP in the Golgi apparatus. nucleoside-diphosphatase (GDP), Golgi (EC 3.6.1.42), encoded by YALI1_C25093g [YALI1C25093g]. Rhea 22156, 22157; KEGG R00328; MetaNetX MNXR188495.
- H2O [cytoplasm] + ATP [cytoplasm] + glutathione [cytoplasm] → phosphate [cytoplasm] + ADP [cytoplasm] + glutathione [vacuole]. reduced glutathione via ABC system (EC 7.4.2.10), encoded by COBRAProtein601 [YALI1E30014g] or YALI1_F15961g [YALI1F15961g]. MetaNetX MNXR100448. Closed in the default model.
- ADP + TRX1 → H2O + dADP + TRX1-disulphide in the nucleus. ribonucleotide reductase (EC 1.17.4.1), encoded by YALI1_D04261g [YALI1D04261g] or YALI1_F39330g [YALI1F39330g] or YALI1_B05072g [YALI1B05072g]. MetaNetX MNXR173948.
- TRX1 + CDP → H2O + TRX1-disulphide + dCDP in the nucleus. ribonucleotide reductase (EC 1.17.4.1), encoded by YALI1_D04261g [YALI1D04261g] or YALI1_F39330g [YALI1F39330g] or YALI1_B05072g [YALI1B05072g]. MetaNetX MNXR173948.
- TRX1 + GDP → H2O + TRX1-disulphide + dGDP in the nucleus. ribonucleotide reductase (EC 1.17.4.1), encoded by YALI1_D04261g [YALI1D04261g] or YALI1_F39330g [YALI1F39330g] or YALI1_B05072g [YALI1B05072g]. MetaNetX MNXR173948.
- H2O [cytoplasm] + ATP [cytoplasm] + taurocholic acid [cytoplasm] → phosphate [cytoplasm] + ADP [cytoplasm] + taurocholic acid [vacuole]. taurcholate via ABC system, encoded by YALI1_E17258g [YALI1E17258g]. Closed in the default model.
- 2 H2O + TDP → 2 phosphate + H+_p+1 + thiamine in the extracellular. thiamin diphosphatase (EC 3.1.3.2), encoded by YALI1_C09285g [YALI1C09285g] or (YALI1_A12688g [YALI1A12688g] and COBRAProtein92 [YALI1E32054g] and YALI1_E38701g [YALI1E38701g] and COBRAProtein94 [YALI1E41893g] and YALI1_F30289g [YALI1F30289g] and YALI1_F33143g [YALI1F33143g]).
- ATP + UMP ⇌ ADP + UDP in the nucleus. UMP kinase (EC 2.7.4.14, 2.7.4.22, 2.7.4.4), encoded by YALI1_F12969g [YALI1F12969g]. Rhea 24400, 24401; KEGG R00158; MetaNetX MNXR188974.
- ATP + dUMP ⇌ ADP + dUDP in the nucleus. uridylate kinase (dUMP) (EC 2.7.4.9, 2.7.4.13, 2.7.4.14, 2.7.4.4), encoded by YALI1_F12969g [YALI1F12969g]. Rhea 30655, 30656; KEGG R02098; MetaNetX MNXR105160.
- H2O + ATP + 5-formyltetrahydrofolic acid → phosphate + ADP + 10-formyl-THF in the cytoplasm. 5-formyltetrahydrofolate:10-formyltetrahydrofolate isomerase, no gene assigned. MetaNetX MNXR153623.
- oxygen + S-adenosyl-L-methionine + zymosterol → 2 H2O + S-adenosyl-L-homocysteine + ergosta-5,7,22,24(28)-tetraen-3beta-ol + H+_p+1 in the cytoplasm. cholestenol delta-isomerase, lumped reaction (EC 5.3.3.5), no gene assigned. MetaNetX MNXR190810. Closed in the default model.
- H2O + oxygen + spermine + H+_p+1 → 3-aminopropanal + hydrogen peroxide + spermidine in the cytoplasm. poylamine oxidase (EC 1.5.3.16), encoded by YALI1_B30275g [YALI1B30275g]. MetaNetX MNXR146091.
- acetyl-CoA + spermidine + 2 H+_p+1 → CoA + N(1)-acetylspermidine in the cytoplasm. spermidine acetyltransferase (EC 2.3.1.57), no gene assigned. Rhea 28150, 28151; MetaNetX MNXR188856.
- H2O + oxygen + N(1)-acetylspermidine → 3-aminopropanal + hydrogen peroxide + N-acetylputrescine + H+_p+1 in the cytoplasm. polyamine oxidase, encoded by YALI1_B30275g [YALI1B30275g]. MetaNetX MNXR137384.
- UDP-D-glucose + ergosterol + 2 H+_p+1 → UDP + ergosterol 3-beta-D-glucoside in the cytoplasm. UDP-glucose:ergosterol glucosyltransferase (EC 2.4.1.-, 2.4.1.173), encoded by COBRAProtein653 [YALI1D23067g]. Rhea 61836, 61837; MetaNetX MNXR143978.
- 3 H+_p+1 + 5'-phosphoribosyl-5-aminoimidazole → phosphate + 4-amino-5-hydroxymethyl-2-methylpyrimidine + glycolaldehyde in the cytoplasm. 4-amino-5-hydroxymethyl-2-methylpyrimidine synthetase, no gene assigned. MetaNetX MNXR136111.
- acetyl-CoA + spermine + 3 H+_p+1 → CoA + N(1)-acetylspermine in the cytoplasm. diamine transaminase (EC 2.3.1.57), no gene assigned. Rhea 33099, 33100; MetaNetX MNXR190922.
- H2O + oxygen + N(1)-acetylspermine → 3-aminopropanal + hydrogen peroxide + N(1)-acetylspermidine in the cytoplasm. poylamine oxidase (EC 1.5.3.16), encoded by YALI1_B30275g [YALI1B30275g]. MetaNetX MNXR146091.
- H+_p+1 + L-2-amino-3-oxobutanoate → CO2 + aminoacetone in the cytoplasm. L-2-amino-3-oxobutanoate decarboxylation (spontaneous) (EC 1.1.1.381), no gene assigned. Rhea 25653, 25654; KEGG R03758; MetaNetX MNXR95851.
- dihydroxyacetone phosphate + 2 H+_p+1 → phosphate + methylglyoxal in the cytoplasm. methylglyoxal synthase (EC 4.2.3.3), no gene assigned. Rhea 17937, 17938; KEGG R01016; MetaNetX MNXR101551.
- H2O + pyridoxamine 5'-phosphate + H+_p+1 → phosphate + pyridoxamine in the cytoplasm. pyridoxamine phosphatase, no gene assigned.
- ATP + pyridoxamine → ADP + pyridoxamine 5'-phosphate in the cytoplasm. pyridoxamine kinase (EC 2.7.1.35), encoded by COBRAProtein874 [YALI1A08512g]. Rhea 25104, 25105; KEGG R02493; MetaNetX MNXR103357.
- H2O + 5-amino-6-(5-phosphoribitylamino)uracil + 2 H+_p+1 → phosphate + 5-amino-6-(D-ribitylamino)uracil in the cytoplasm. pyrimidine phosphatase, no gene assigned. MetaNetX MNXR179127.
- H+_p+1 + L-glycine + L-cysteine + O-acetyl-L-homoserine + ribose-5-phosphate → pyruvate + 3 H2O + ammonium + CO2 + gamma-aminobutyrate + acetate + 4-methyl-5-(2-phosphonooxyethyl)thiazole in the cytoplasm. thiazole phosphate synthesis (ribose 5-phosphate) (EC 2.4.2.60), encoded by COBRAProtein875 [YALI1A09553g]. MetaNetX MNXR144674.
- H+_p+1 + L-glycine + L-cysteine + O-acetyl-L-homoserine + D-xylulose 5-phosphate → pyruvate + 3 H2O + ammonium + CO2 + gamma-aminobutyrate + acetate + 4-methyl-5-(2-phosphonooxyethyl)thiazole in the cytoplasm. thiazole phosphate synthesis (xylulose 5-phosphate), no gene assigned.
- 2-amino-3-carboxymuconate-6-semialdehyde + H+_p+1 → H2O + quinolinate in the cytoplasm. spontaneous 2-amino-3-carboxymuconate-6-semialdehyde to quinolinate, no gene assigned.
- ethanol + NADP(+)_C21H28N7O17P3 ⇌ H+_p+1 + NADPH + acetaldehyde in the cytoplasm. ALCDH nadp hi (EC 1.1.1.1), encoded by COBRAProtein119 [YALI1A15227g] or COBRAProtein122 [YALI1E09329g] or COBRAProtein123 [YALI1E21128g]. KEGG R00746; MetaNetX MNXR95726.
- 3-phospho-serine + hydrogen sulfide + H+_p+1 ⇌ L-cysteine + phosphate in the cytoplasm. CYST II (EC 2.5.1.47), encoded by COBRAProtein257 [YALI1E10364g]. KEGG R07274; MetaNetX MNXR191292.
- 17.05 H2O [cytoplasm] + 0.29902 L-glutamate [cytoplasm] + 0.05023 L-methionine [cytoplasm] + 0.04558 AMP [cytoplasm] + 0.00357 dAMP [cytoplasm] + 0.04558 GMP [cytoplasm] + 0.04429 CMP [cytoplasm] + 0.45457 L-alanine [cytoplasm] + 0.10443 L-glutamine [cytoplasm] + 17.05 ATP [cytoplasm] + 0.05953 UMP [cytoplasm] + 0.29476 L-aspartate [cytoplasm] + 0.28772 L-glycine [cytoplasm] + 0.02814 trehalose [cytoplasm] + 0.15922 L-arginine [cytoplasm] + 0.10076 L-asparagine [cytoplasm] + 0.00149 zymosterol [cytoplasm] + 0.18369 L-serine [cytoplasm] + 0.00654 L-cysteine [cytoplasm] + 0.00238 dCMP [cytoplasm] + 0.00238 dGMP [cytoplasm] + 0.00357 dTMP [cytoplasm] + 0.51372 glycogen [cytoplasm] + 0.06569 L-histidine [cytoplasm] + 0.19092 L-isoleucine [cytoplasm] + 0.16318 L-proline [cytoplasm] + 0.18964 L-threonine [cytoplasm] + 0.02814 L-tryptophan [cytoplasm] + 0.29367 L-leucine [cytoplasm] + 0.28356 L-lysine [cytoplasm] + 0.13267 L-phenylalanine [cytoplasm] + 0.01982 sulphate [cytoplasm] + 0.10106 L-tyrosine [cytoplasm] + 0.00069 ergosterol [cytoplasm] + 0.26216 L-valine [cytoplasm] + 1.12434 (1-3)-beta-D-glucan [cytoplasm] + 0.80045 mannan [cytoplasm] + 0.0019 phosphatidyl-L-serine [endosomal membrane] + 0.059 triglyceride [lipid particle] + 0.004777 1-phosphatidyl-1D-myo-inositol [endosomal membrane] + 0.0038 phosphatidylethanolamine [lipid particle] + 0.0057 phosphatidylcholine [lipid particle] + 0.000943 phosphatidate [lipid particle] → 17.05 H+_p+1 [cytoplasm] + 17.05 phosphate [cytoplasm] + 17.05 ADP [cytoplasm] + biomass [cytoplasm]. newBiom, no gene assigned.
- hydrogen sulfide + H+_p+1 + L-serine ⇌ L-cysteine + H2O in the cytoplasm. L-Serine hydro-lyase (adding homocysteine) Glycine, serine and threonine metabolism EC:4.2.1.22, encoded by COBRAProtein253 [YALI1E11255g]. KEGG R00891; MetaNetX MNXR96986.
- (S)-malate + NADP(+)_C21H28N7O17P3 ⇌ H+_p+1 + oxaloacetate + NADPH in the cytoplasm. MDHy (EC 1.1.1.37), encoded by COBRAProtein481 [YALI1E17214g]. KEGG R00343; MetaNetX MNXR101444.
- Dihydroxy-Acetone + phosphate ⇌ dihydroxyacetone phosphate + H2O + 2 H+_p+1 in the cytoplasm. Glycerone phosphate phosphohydrolase (alkaline optimum) EC:3.1.3.1 (EC 3.1.3.2), encoded by COBRAProtein94 [YALI1E41893g]. KEGG R01010; MetaNetX MNXR95764.
- NADH + acetaldehyde → NAD + ethanol in the cytoplasm. alcohol dehydrogenase, (acetaldehyde to ethanol) (EC 1.1.1.1), encoded by COBRAProtein119 [YALI1A15227g] or YALI1_A16292g [YALI1A16292g] or YALI1_D33961g [YALI1D33961g] or COBRAProtein122 [YALI1E09329g] or COBRAProtein123 [YALI1E21128g]. Rhea 25290, 25291; KEGG R00754; MetaNetX MNXR95725.
- ethanol [cytoplasm] + hydrogen peroxide [peroxisome] → acetaldehyde [cytoplasm] + 2 H2O [peroxisome]. Catalase A, peroxisomal (ethanol) (EC 1.11.1.6), encoded by COBRAProtein227 [YALI1E40671g]. MetaNetX MNXR96457.
- chorismate → pyruvate + 4-hydroxybenzoate in the cytoplasm. chorismate pyruvate lyase (EC 4.1.3.40), no gene assigned. Rhea 16505, 16506; KEGG R01302; MetaNetX MNXR96711.
- H2O + CMP → cytosine + ribose-5-phosphate in the cytoplasm. CMP nucleosidase (EC 3.2.2.10), no gene assigned. Rhea 30075, 30076; KEGG R00510; MetaNetX MNXR190816.
- uracil + ribose-5-phosphate ⇌ H2O + pseudouridine 5'-phosphate in the cytoplasm. yUMP synthetase (EC 5.4.99.-, 5.4.99.25), encoded by YALI1_F24171g [YALI1F24171g] or YALI1_D33465g [YALI1D33465g] or COBRAProtein679 [YALI1C17932g]. Rhea 18337, 18338; KEGG R01055; MetaNetX MNXR198505.
- H2O + ATP → ammonium + ITP in the cytoplasm. ATP deamination, no gene assigned.
- H2O + dATP → 4 H+_p+1 + ammonium + dITP in the cytoplasm. dATP deamination, no gene assigned.
- H2O + ADP → ammonium + IDP in the cytoplasm. ADP deamination, no gene assigned.
- H2O + dADP → 3 H+_p+1 + ammonium + dIDP in the cytoplasm. dADP deamination, no gene assigned. MetaNetX MNXR97631.
- H2O + 7,8-dihydroneopterin 3'-triphosphate → diphosphate + 7,8-dihydroneopterin 3'-phosphate in the cytoplasm. dihydroneopterin triphosphate pyrophosphatase, no gene assigned. MetaNetX MNXR179116.
- ATP + D-fructose 1-phosphate → ADP + D-fructose 1,6-bisphosphate in the cytoplasm. fructose-1-phosphate kinase (EC 2.7.1.11, 2.7.1.56), no gene assigned. Rhea 14213, 14214; KEGG R02071, R13203; MetaNetX MNXR147510.
- ATP + guanosine → GMP + ADP in the cytoplasm. guanosine kinase (EC 2.7.1.73), no gene assigned. Rhea 27710, 27711; KEGG R01228; MetaNetX MNXR188159.
- 1.1348 (1-6)-beta-D-glucan [endosome] + 59.276 H2O [cytoplasm] + 0.046 AMP [cytoplasm] + 0.0036 dAMP [cytoplasm] + 0.046 GMP [cytoplasm] + 0.0447 CMP [cytoplasm] + 59.276 ATP [cytoplasm] + 0.0599 UMP [cytoplasm] + 0.4588 Ala-tRNA(Ala) [cytoplasm] + 0.0234 trehalose [cytoplasm] + 0.1607 Arg-tRNA(Arg) [cytoplasm] + 0.1017 Asn-tRNA(Asn) [cytoplasm] + 0.2975 Asp-tRNA(Asp) [cytoplasm] + 1e-06 chitin [cytoplasm] + 0.0066 Cys-tRNA(Cys) [cytoplasm] + 0.0024 dCMP [cytoplasm] + 0.0024 dGMP [cytoplasm] + 0.0036 dTMP [cytoplasm] + 0.5185 glycogen [cytoplasm] + 0.1054 Gln-tRNA(Gln) [cytoplasm] + 0.3018 Glu-tRNA(Glu) [cytoplasm] + 0.2904 Gly-tRNA(Gly) [cytoplasm] + 0.0663 His-tRNA(His) [cytoplasm] + 0.1927 Ile-tRNA(Ile) [cytoplasm] + 0.2964 Leu-tRNA(Leu) [cytoplasm] + 0.2862 Lys-tRNA(Lys) [cytoplasm] + 0.0507 Met-tRNA(Met) [cytoplasm] + 0.1339 Phe-tRNA(Phe) [cytoplasm] + 0.1647 Pro-tRNA(Pro) [cytoplasm] + 0.00099 riboflavin [cytoplasm] + 0.1854 Ser-tRNA(Ser) [cytoplasm] + 0.02 sulphate [cytoplasm] + 0.1914 Thr-tRNA(Thr) [cytoplasm] + 0.0284 Trp-tRNA(Trp) [cytoplasm] + 0.102 Tyr-tRNA(Tyr) [cytoplasm] + 0.2646 Val-tRNA(Val) [cytoplasm] + 1.1348 (1-3)-beta-D-glucan [cytoplasm] + 0.8079 mannan [cytoplasm] + lipid [cytoplasm] + 1e-06 heme a [cytoplasm] → 59.305 H+_p+1 [cytoplasm] + 58.7 phosphate [cytoplasm] + 59.276 ADP [cytoplasm] + 0.4588 tRNA(Ala) [cytoplasm] + 0.1607 tRNA(Arg) [cytoplasm] + 0.1017 tRNA(Asn) [cytoplasm] + 0.2975 tRNA(Asp) [cytoplasm] + 0.0066 tRNA(Cys) [cytoplasm] + 0.1054 tRNA(Gln) [cytoplasm] + 0.3018 tRNA(Glu) [cytoplasm] + 0.2904 tRNA(Gly) [cytoplasm] + 0.0663 tRNA(His) [cytoplasm] + 0.1927 tRNA(Ile) [cytoplasm] + 0.2964 tRNA(Leu) [cytoplasm] + 0.2862 tRNA(Lys) [cytoplasm] + 0.0507 tRNA(Met) [cytoplasm] + 0.1339 tRNA(Phe) [cytoplasm] + 0.1647 tRNA(Pro) [cytoplasm] + 0.1854 tRNA(Ser) [cytoplasm] + 0.1914 tRNA(Thr) [cytoplasm] + 0.0284 tRNA(Trp) [cytoplasm] + 0.102 tRNA(Tyr) [cytoplasm] + 0.2646 tRNA(Val) [cytoplasm] + biomass [cytoplasm]. yeast 8 biomass pseudoreaction, no gene assigned. Closed in the default model.
- 23.09 H2O [cytoplasm] + 0.055401 AMP [cytoplasm] + 0.01007 dAMP [cytoplasm] + 0.050871 GMP [cytoplasm] + 0.05721 CMP [cytoplasm] + 23.09 ATP [cytoplasm] + 0.059363 UMP [cytoplasm] + 0.00686 trehalose [cytoplasm] + 0.003029 zymosterol [cytoplasm] + 0.868358 chitin [cytoplasm] + 0.010436 dCMP [cytoplasm] + 0.009226 dGMP [cytoplasm] + 0.010353 dTMP [cytoplasm] + 0.02 sulphate [cytoplasm] + 0.035251 ergosterol [cytoplasm] + 0.943397 (1-3)-beta-D-glucan [cytoplasm] + 0.235849 mannan [cytoplasm] + 3.5e-05 phosphatidyl-L-serine [endosomal membrane] + 0.000234 triglyceride [lipid particle] + 7.5e-05 1-phosphatidyl-1D-myo-inositol [endosomal membrane] + 0.000237 phosphatidylethanolamine [lipid particle] + 0.000346 phosphatidylcholine [lipid particle] + 5.8e-05 phosphatidate [lipid particle] + 0.172773 Protein-incorporated L-valine_C5H11NO2 requirement (experimental B split) [cytoplasm] + 0.567939 Protein-incorporated L-alanine_C3H7NO2 requirement (experimental B split) [cytoplasm] + 0.125563 Protein-incorporated L-arginine_C6H14N4O2 requirement (experimental B split) [cytoplasm] + 0.186498 Protein-incorporated L-asparagine_C4H8N2O3 requirement (experimental B split) [cytoplasm] + 0.186531 Protein-incorporated L-aspartate_C4H7NO4 requirement (experimental B split) [cytoplasm] + 0.003632 Protein-incorporated L-cysteine_C3H7NO2S requirement (experimental B split) [cytoplasm] + 0.243866 Protein-incorporated L-glutamine_C5H10N2O3 requirement (experimental B split) [cytoplasm] + 0.243904 Protein-incorporated L-glutamate_C5H9NO4 requirement (experimental B split) [cytoplasm] + 0.509943 Protein-incorporated L-glycine_C2H5NO2 requirement (experimental B split) [cytoplasm] + 0.053881 Protein-incorporated L-histidine_C6H9N3O2 requirement (experimental B split) [cytoplasm] + 0.090566 Protein-incorporated L-isoleucine_C6H13NO2 requirement (experimental B split) [cytoplasm] + 0.19455 Protein-incorporated L-leucine_C6H13NO2 requirement (experimental B split) [cytoplasm] + 0.275005 Protein-incorporated L-lysine_C6H14N2O2 requirement (experimental B split) [cytoplasm] + 0.044232 Protein-incorporated L-methionine_C5H11NO2S requirement (experimental B split) [cytoplasm] + 0.082571 Protein-incorporated L-phenylalanine_C9H11NO2 requirement (experimental B split) [cytoplasm] + 0.206372 Protein-incorporated L-proline_C5H9NO2 requirement (experimental B split) [cytoplasm] + 0.284699 Protein-incorporated L-serine_C3H7NO3 requirement (experimental B split) [cytoplasm] + 0.210543 Protein-incorporated L-threonine_C4H9NO3 requirement (experimental B split) [cytoplasm] + 0.002154 Protein-incorporated L-tryptophan_C11H12N2O2 requirement (experimental B split) [cytoplasm] + 0.041282 Protein-incorporated L-tyrosine_C9H11NO3 requirement (experimental B split) [cytoplasm] + 0.0001 ubiquinone-9 [mitochondria] → 23.09 H+_p+1 [cytoplasm] + 23.09 phosphate [cytoplasm] + 23.09 ADP [cytoplasm] + biomass [cytoplasm]. biomass_C, no gene assigned.
- ATP + inosine → IMP + ADP in the cytoplasm. insosine kinase (EC 2.7.1.73), no gene assigned. Rhea 21140, 21141; KEGG R01131; MetaNetX MNXR188267.
- H2O + dGTP → phosphate + dGDP in the cytoplasm. nucleoside-triphosphatase (dGTP) (EC 3.6.1.-, 3.6.1.15), no gene assigned. Rhea 64936, 64937; MetaNetX MNXR102044.
- H2O + dGDP → phosphate + dGMP in the cytoplasm. nucleoside-diphosphatase (dGDP) (EC 3.6.1.55, 3.6.1.6, 3.1.3.5), no gene assigned. Rhea 64940, 64941; MetaNetX MNXR145771.
- ATP + pantetheine 4'-phosphate → 2 H+_p+1 + diphosphate + 3'-dephospho-CoA in the mitochondria. panthetheine-phosphate adenylyltransferase (EC 2.7.7.3), no gene assigned. Rhea 19801, 19802; KEGG R03035; MetaNetX MNXR190696.
- ATP + 5-formyltetrahydrofolic acid + H+_p+1 → phosphate + ADP + 5,10-methenyl-THF in the mitochondria. 5-formethyltetrahydrofolate cyclo-ligase (EC 6.3.3.2), no gene assigned. Rhea 10488, 10489; KEGG R02301; MetaNetX MNXR153621.
- H2O + H+_p+1 + 1-pyrroline-3-hydroxy-5-carboxylic acid → L-4-hydroxyglutamic semialdehyde in the mitochondria. L-1-pyrroline-3-hydroxy-5-carboxylate spontaneous conversion to L-4-hydroxyglutamate semialdehyde, no gene assigned.
- ATP + pyridoxal → ADP + pyridoxal 5'-phosphate in the cytoplasm. pyridoxal kinase (EC 2.7.1.35), encoded by COBRAProtein874 [YALI1A08512g]. Rhea 10224, 10225; KEGG R00174; MetaNetX MNXR103361.
- phosphate + uridine ⇌ uracil + alpha-D-ribose 1-phosphate in the cytoplasm. pyrimidine-nucleoside phosphorylase (uracil) (EC 2.4.2.2, 2.4.2.3, 2.4.2.4), no gene assigned. Rhea 24388, 24389; KEGG R01876; MetaNetX MNXR197316.
- ATP + TMP → ADP + TDP in the cytoplasm. thiamine-phosphate kinase (EC 2.7.4.16, 2.7.4.9), no gene assigned. Rhea 15913, 15914; KEGG R00617; MetaNetX MNXR104907.
- ATP + thymidine → ADP + dTMP in the cytoplasm. thymidine kinase (ATP:thymidine) (EC 2.7.1.145, 2.7.1.21, 2.7.1.76), no gene assigned. Rhea 19129, 19130; KEGG R01567; MetaNetX MNXR104885.
- sedoheptulose 1,7-bisphosphate + H2O → phosphate + sedoheptulose 7-phosphate in the cytoplasm. sedoheptulose bisphosphatase, encoded by YALI1_D11686g [YALI1D11686g].
- H2O + cis-aconitate ⇌ isocitrate in the cytoplasm. cis-aconitate(3-) to isocitrate (EC 4.2.1.3, 4.2.1.-), encoded by YALI1_D11984g [YALI1D11984g] or YALI1_E17935g [YALI1E17935g]. MetaNetX MNXR173260.
- succinyl-CoA + acetate ⇌ acetyl-CoA + succinate in the mitochondria. succinyl-CoA:acetate CoA transferase (EC 3.1.2.1), encoded by COBRAProtein87 [YALI1E36437g]. Rhea 35711, 35712; KEGG R10343; MetaNetX MNXR188880.
- H2O + uridine → uracil + D-ribose in the cytoplasm. uridine hydrolase (EC 3.2.2.3, 3.2.2.8), encoded by YALI1_F05220g [YALI1F05220g]. Rhea 15577, 15578; KEGG R01080; MetaNetX MNXR198401.
- CTP + diglyceride → H+_p+1 + phosphatidate + CDP in the endosomal membrane. DAG kinase, encoded by YALI1_F25444g [YALI1F25444g]. Closed in the default model.
- H2O + 1-acyl-sn-glycerol 3-phosphate → phosphate + 1-monoglyceride in the cytoplasm. lysoPA phosphatase, cytoplasm, encoded by YALI1_F34187g [YALI1F34187g].
- H2O + 1-acyl-sn-glycerol 3-phosphate → phosphate + 1-monoglyceride in the vacuolar membrane. lysoPA phosphatase, vacuolar membrane, encoded by YALI1_B19107g [YALI1B19107g].
- H2O + 1-acyl-sn-glycerol 3-phosphate → phosphate + 1-monoglyceride in the Golgi membrane. lysoPA phosphatase, Golgi membrane, encoded by YALI1_B19107g [YALI1B19107g].
- H2O + phosphatidylcholine → H+_p+1 + fatty acid + 1-acylglycerophosphocholine in the lipid particle. PC phospholipase A2, lipid particle (EC 3.1.1.-), encoded by YALI1_F13550g [YALI1F13550g].
- ATP + phosphatidate ⇌ ADP + 1,2-diacylglycerol 3-diphosphate in the vacuolar membrane. PA kinase, vacuolar membrane, no gene assigned. MetaNetX MNXR155660.
- acyl-CoA + 1-acyl-sn-glycerol 3-phosphate → CoA + phosphatidate in the endosomal membrane. 1-acyl-sn-gylcerol-3-phosphate acyltransferase (EC 2.3.1.51), encoded by YALI1_E22736g [YALI1E22736g] or YALI1_F25951g [YALI1F25951g]. Closed in the default model.
- acyl-CoA + 1-acyl-sn-glycerol 3-phosphate → CoA + phosphatidate in the lipid particle. 1-acyl-sn-gylcerol-3-phosphate acyltransferase (EC 2.3.1.51, 3.1.1.-), encoded by YALI1_E22736g [YALI1E22736g] or YALI1_F13550g [YALI1F13550g] or YALI1_D21511g [YALI1D21511g].
- CoA + ATP + linoleate → diphosphate + AMP + linoleoyl-CoA in the endosomal membrane. fatty-acid--CoA ligase (octadecadienoate), ER membrane, encoded by YALI1_D22124g [YALI1D22124g].
- CoA + ATP + linoleate → diphosphate + AMP + linoleoyl-CoA in the lipid particle. fatty-acid--CoA ligase (octadecadienoate), lipid particle, encoded by YALI1_D22124g [YALI1D22124g].
- CoA + ATP + linoleate → AMP + diphosphate + linoleoyl-CoA in the peroxisome. fatty-acid--CoA ligase (octadecadienoate), peroxisome, encoded by YALI1_E19172g [YALI1E19172g].
- glycerol [mitochondrial membrane] ⇌ glycerol [cytoplasm]. glycerol transport, mm - cy, no gene assigned. Rhea 29675, 29676; MetaNetX MNXR100343.
- H2O + L-asparagine ⇌ ammonium + L-aspartate in the cytoplasm. L-asparaginase (EC 3.5.1.1, 3.5.1.38, 3.5.5.4), no gene assigned. Rhea 21016, 21017; KEGG R00485; MetaNetX MNXR192440.
- 2-deoxy-D-ribose [cytoplasm] ⇌ 2-Deoxy-D-Ribose [extracellular]. 2-Deoxy-D-Ribose transport, encoded by YALI1_D23885g [YALI1D23885g]. MetaNetX MNXR178706.
- ATP + H2O → ADP + phosphate in the cytoplasm. Nucleoside-triphosphatase (ATP) (EC 7.1.2.2), encoded by COBRAProtein663 [YALI1A09766g] or COBRAProtein94 [YALI1E41893g]. KEGG R00086; MetaNetX MNXR153054.
- oxaloacetate → CO2 + pyruvate in the mitochondria. Oxaloacetate decarboxylase (EC 1.1.1.38), encoded by COBRAProtein484 [YALI1E22303g]. KEGG R00217; MetaNetX MNXR102097.
- sphinganine 1-phosphate [endoplasmic reticulum] ⇌ O-phosphoethanolamine [cytoplasm] + hexadecanal [cytoplasm]. Sphinganine phosphate lyase (EC 4.1.2.27), encoded by COBRAProtein583 [YALI1E33285g]. KEGG R02464; MetaNetX MNXR188844.
- D-glucose [cytoplasm] + phosphate [endoplasmic reticulum] ⇌ D-glucose 6-phosphate [cytoplasm] + H2O [endoplasmic reticulum]. Glucose-6-phosphate phosphatase, edoplasmic reticular (EC 3.1.3.2), encoded by COBRAProtein94 [YALI1E41893g]. KEGG R00303; MetaNetX MNXR198838.
- UTP + H2O → UDP + phosphate in the cytoplasm. Nucleoside-triphosphatase (UTP) (EC 3.1.3.2), encoded by COBRAProtein94 [YALI1E41893g]. KEGG R00159; MetaNetX MNXR188499.
- D-gluconate [cytoplasm] + phosphate [cytoplasm] ⇌ 6-phospho-D-gluconate [cytoplasm] + H2O [peroxisome]. Phosphogluconate phosphatase (EC 3.1.3.2), encoded by COBRAProtein94 [YALI1E41893g]. MetaNetX MNXR123213.
- ADP + H2O → AMP + phosphate in the cytoplasm. Nucleoside diphosphatase  ADP (EC 3.1.3.2), encoded by COBRAProtein94 [YALI1E41893g]. KEGG R00122; MetaNetX MNXR96129.
- phosphoenolpyruvate + H2O → pyruvate + phosphate in the cytoplasm. PGAM1 PhosHydro (EC 3.1.3.2), encoded by COBRAProtein94 [YALI1E41893g]. KEGG R00208; MetaNetX MNXR102525.
- GTP + H2O → GDP + phosphate in the cytoplasm. Nucleoside-triphosphatase (GTP) (EC 3.1.3.2), encoded by COBRAProtein94 [YALI1E41893g]. KEGG R00335; MetaNetX MNXR188537.
- Val-tRNA(Val) → Protein-incorporated L-valine_C5H11NO2 requirement (experimental B split) + tRNA(Val) in the cytoplasm. Biomass incorporation of L-valine_C5H11NO2 through charged tRNA, no gene assigned.
- Ala-tRNA(Ala) → Protein-incorporated L-alanine_C3H7NO2 requirement (experimental B split) + tRNA(Ala) in the cytoplasm. Biomass incorporation of L-alanine_C3H7NO2 through charged tRNA, no gene assigned.
- Arg-tRNA(Arg) → Protein-incorporated L-arginine_C6H14N4O2 requirement (experimental B split) + tRNA(Arg) in the cytoplasm. Biomass incorporation of L-arginine_C6H14N4O2 through charged tRNA, no gene assigned.
- Asn-tRNA(Asn) → Protein-incorporated L-asparagine_C4H8N2O3 requirement (experimental B split) + tRNA(Asn) in the cytoplasm. Biomass incorporation of L-asparagine_C4H8N2O3 through charged tRNA, no gene assigned.
- Asp-tRNA(Asp) → Protein-incorporated L-aspartate_C4H7NO4 requirement (experimental B split) + tRNA(Asp) in the cytoplasm. Biomass incorporation of L-aspartate_C4H7NO4 through charged tRNA, no gene assigned.
- Cys-tRNA(Cys) → Protein-incorporated L-cysteine_C3H7NO2S requirement (experimental B split) + tRNA(Cys) in the cytoplasm. Biomass incorporation of L-cysteine_C3H7NO2S through charged tRNA, no gene assigned.
- Gln-tRNA(Gln) → Protein-incorporated L-glutamine_C5H10N2O3 requirement (experimental B split) + tRNA(Gln) in the cytoplasm. Biomass incorporation of L-glutamine_C5H10N2O3 through charged tRNA, no gene assigned.
- Glu-tRNA(Glu) → Protein-incorporated L-glutamate_C5H9NO4 requirement (experimental B split) + tRNA(Glu) in the cytoplasm. Biomass incorporation of L-glutamate_C5H9NO4 through charged tRNA, no gene assigned.
- Gly-tRNA(Gly) → Protein-incorporated L-glycine_C2H5NO2 requirement (experimental B split) + tRNA(Gly) in the cytoplasm. Biomass incorporation of L-glycine_C2H5NO2 through charged tRNA, no gene assigned.
- His-tRNA(His) → Protein-incorporated L-histidine_C6H9N3O2 requirement (experimental B split) + tRNA(His) in the cytoplasm. Biomass incorporation of L-histidine_C6H9N3O2 through charged tRNA, no gene assigned.
- Ile-tRNA(Ile) → Protein-incorporated L-isoleucine_C6H13NO2 requirement (experimental B split) + tRNA(Ile) in the cytoplasm. Biomass incorporation of L-isoleucine_C6H13NO2 through charged tRNA, no gene assigned.
- Leu-tRNA(Leu) → Protein-incorporated L-leucine_C6H13NO2 requirement (experimental B split) + tRNA(Leu) in the cytoplasm. Biomass incorporation of L-leucine_C6H13NO2 through charged tRNA, no gene assigned.
- Lys-tRNA(Lys) → Protein-incorporated L-lysine_C6H14N2O2 requirement (experimental B split) + tRNA(Lys) in the cytoplasm. Biomass incorporation of L-lysine_C6H14N2O2 through charged tRNA, no gene assigned.
- Met-tRNA(Met) → Protein-incorporated L-methionine_C5H11NO2S requirement (experimental B split) + tRNA(Met) in the cytoplasm. Biomass incorporation of L-methionine_C5H11NO2S through charged tRNA, no gene assigned.
- Phe-tRNA(Phe) → Protein-incorporated L-phenylalanine_C9H11NO2 requirement (experimental B split) + tRNA(Phe) in the cytoplasm. Biomass incorporation of L-phenylalanine_C9H11NO2 through charged tRNA, no gene assigned.
- Pro-tRNA(Pro) → Protein-incorporated L-proline_C5H9NO2 requirement (experimental B split) + tRNA(Pro) in the cytoplasm. Biomass incorporation of L-proline_C5H9NO2 through charged tRNA, no gene assigned.
- Ser-tRNA(Ser) → Protein-incorporated L-serine_C3H7NO3 requirement (experimental B split) + tRNA(Ser) in the cytoplasm. Biomass incorporation of L-serine_C3H7NO3 through charged tRNA, no gene assigned.
- Thr-tRNA(Thr) → Protein-incorporated L-threonine_C4H9NO3 requirement (experimental B split) + tRNA(Thr) in the cytoplasm. Biomass incorporation of L-threonine_C4H9NO3 through charged tRNA, no gene assigned.
- Trp-tRNA(Trp) → Protein-incorporated L-tryptophan_C11H12N2O2 requirement (experimental B split) + tRNA(Trp) in the cytoplasm. Biomass incorporation of L-tryptophan_C11H12N2O2 through charged tRNA, no gene assigned.
- Tyr-tRNA(Tyr) → Protein-incorporated L-tyrosine_C9H11NO3 requirement (experimental B split) + tRNA(Tyr) in the cytoplasm. Biomass incorporation of L-tyrosine_C9H11NO3 through charged tRNA, no gene assigned.
- H2O + dUMP → phosphate + 2'-deoxyuridine in the cytoplasm. 5'-nucleotidase (dUMP) (EC 3.1.3.-, 3.1.3.2, 3.1.3.31, 3.1.3.5, 3.1.3.89), no gene assigned. Rhea 29355, 29356; KEGG R02102; MetaNetX MNXR102028.
- ATP + 2'-deoxyuridine → ADP + dUMP in the cytoplasm. deoxyuridine kinase (ATP:deoxyuridine) (EC 2.7.1.145, 2.7.1.21), no gene assigned. Rhea 28206, 28207; KEGG R02099; MetaNetX MNXR97817.
- H2O + 1,2-diacylglycerol 3-diphosphate → H+_p+1 + phosphate + phosphatidate in the Golgi membrane. DGPP phosphatase, encoded by YALI1_B19107g [YALI1B19107g].
- ATP + phosphatidate ⇌ ADP + 1,2-diacylglycerol 3-diphosphate in the Golgi membrane. PA kinase, Golgi membrane, no gene assigned. MetaNetX MNXR155660.
- acyl-CoA + 1-acylglycerophosphoethanolamine → CoA + phosphatidylethanolamine in the lipid particle. lysoPE acyltransferase, lipid particle (EC 3.1.1.-), encoded by COBRAProtein924 [YALI1D20257g].
- H2O + phosphatidylethanolamine → H+_p+1 + fatty acid + 1-acylglycerophosphoethanolamine in the lipid particle. PE phospholipase A2, lipid particle (EC 3.1.1.-), encoded by YALI1_F13550g [YALI1F13550g].